Isoquinoline alkaloid biosynthesis in Corynebacterium pseudotuberculosis 316
Subsystem of Path2Models BMID000000141585, a genome-scale metabolic model of Corynebacterium pseudotuberculosis 316. It holds 2 reactions and 3 genes.
The model assigns no subsystems; reactions are grouped by the KEGG pathway of their KEGG reaction, so a group may be only a fragment of its pathway. Arrows are two-way because the pipeline did not curate directions.

1. L-tyrosine:2-oxoglutarate aminotransferase (MNXR32524_i), EC 2.6.1.1, 2.6.1.5, 2.6.1.57, 2.6.1.9
   2-oxoglutarate + L-tyrosine zwitterion <=> 3-(4-hydroxyphenyl)pyruvate + L-glutamate  (intracellular)
   Genes: Cp316_0134 or Cp316_1414 or Cp316_1532
   KEGG R00734

2. L-Tyrosine:oxygen oxidoreductase (deaminating) (MNXR14134_i), EC 1.4.3.2
   H(+) + H2O + dioxygen + L-tyrosine zwitterion <=> H(+) + NH4(+) + 3-(4-hydroxyphenyl)pyruvate + hydrogen peroxide  (intracellular)
   Genes: Cp316_0134 or Cp316_1414 or Cp316_1532
   KEGG R00729

Genes: Cp316_0134, Cp316_1414, Cp316_1532